One subsystem of Lactobacillus_delbrueckii_subsp_bulgaricus_ATCC_BAA_365 (opencobra/cobratoolbox), a genome-scale metabolic model of Lactobacillus delbrueckii: 20 reactions and 20 genes.

reaction | equation | compartment | EC | gene rule | PMID
O-Acetyl-L-homoserine acetate-lyase | O-Acetyl-L-homoserine + Reduced thioredoxin + thiosulfate(2-) <-> H+ + acetate + L-homocysteine + Oxidized thioredoxin + Sulfite | cytosol | - | 321956.7.peg.333 | -
cysteine synthase (Thiosulfate) | Reduced thioredoxin + thiosulfate(2-) + O-Acetyl-L-serine <-> H+ + acetate + Oxidized thioredoxin + Sulfite + L-cysteine | cytosol | - | 321956.5.peg.1067 or 321956.5.peg.1175 | -
Cysteine Desulfhydrase | H2O + L-cysteine -> Ammonium + Hydrogen sulfide + pyruvate | cytosol | 4.4.1.1, 4.4.1.28, 4.4.1.8 | 321956.5.peg.1068 | -
O-acetylhomoserine (thiol)-lyase | O-Acetyl-L-homoserine + Hydrogen sulfide -> H+ + acetate + L-homocysteine | cytosol | 2.5.1.49 | 321956.7.peg.333 | -
adenosylhomocysteinase | H2O + S-Adenosyl-L-homocysteine <-> Adenosine + L-homocysteine | cytosol | - | 321956.5.peg.1348 or 321956.5.peg.192 | -
cystathionine beta-synthase | L-homocysteine + L-serine -> H2O + L-cystathionine | cytosol | 4.2.1.22 | 321956.5.peg.1067 | -
cystathionine g-lyase | H2O + L-cystathionine -> Ammonium + L-cysteine + 2-Oxobutanoate | cytosol | 4.4.1.1 | 321956.5.peg.1068 or 321956.7.peg.1306 | -
O-Acetyl-L-homoserine succinate-lyase (adding cysteine) | O-Acetyl-L-homoserine + L-cysteine -> H+ + acetate + L-cystathionine | cytosol | 2.5.1.48 | 321956.7.peg.1305 | -
cystathionine b-lyase | H2O + L-cystathionine -> Ammonium + L-homocysteine + pyruvate | cytosol | 4.4.1.8 | 321956.5.peg.950 | -
homocysteine S-methyltransferase | S-Adenosyl-L-methionine + L-homocysteine -> H+ + S-Adenosyl-L-homocysteine + L-methionine | cytosol | 2.1.1, 2.1.1.10 | 321956.5.peg.237 | -
Methyltransferase | H+ + S-Adenosyl-L-homocysteine + 5 Methyltetrahydropteroyltri L glutamate <-> S-Adenosyl-L-methionine + Tetrahydropteroyltri L glutamate | cytosol | - | 321956.5.peg.1065 | -
S-adenosylhomocysteine nucleosidase reversible | H2O + S-Adenosyl-L-homocysteine <-> Adenine + S-Ribosyl-L-homocysteine | cytosol | 3.2.2.9 | 321956.5.peg.615 | -
S-ribosylhomocysteine cleavage enzyme | S-Ribosyl-L-homocysteine -> L-homocysteine + 4,5-dihydroxy-2,3-pentanedione | cytosol | 4.4.1.21 | 321956.5.peg.1066 or 321956.5.peg.77 | -
5 methyltetrahydropteroyltriglutamate homocysteine S methyltransferase | 5 Methyltetrahydropteroyltri L glutamate + L-homocysteine -> Tetrahydropteroyltri L glutamate + L-methionine | cytosol | - | 321956.5.peg.1065 | -
methionine adenosyltransferase | H2O + ATP + L-methionine -> phosphate + S-Adenosyl-L-methionine + Diphosphate | cytosol | 2.5.1.6 | 321956.5.peg.1262 | -
O-succinylhomoserine lyase (L-cysteine) | L-cysteine + O-Succinyl-L-homoserine -> H+ + L-cystathionine + Succinate | cytosol | 2.5.1.48 | 321956.7.peg.1305 | -
cysteine synthase | Hydrogen sulfide + O-Acetyl-L-serine -> H+ + acetate + L-cysteine | cytosol | 2.5.1.47, 2.5.1.65 | 321956.5.peg.1067 or 321956.5.peg.1175 | -
O-succinylhomoserine lyase (H2S), irreversible | Hydrogen sulfide + O-Succinyl-L-homoserine -> H+ + L-homocysteine + Succinate | cytosol | 2.5.1.-, 2.5.1.48 | 321956.7.peg.1305 | -
homoserine O-succinyltransferase | L-homoserine + Succinyl-CoA -> CoA + O-Succinyl-L-homoserine | cytosol | 2.3.1.46 | 321956.5.peg.1174 or 321956.5.peg.78 | -
Serine acetyltransferase (EC 2.3.1.30) | Acetyl-CoA + L-serine -> CoA + O-Acetyl-L-serine | cytosol | - | 321956.5.peg.967 or (321956.7.peg.1207 and 321956.7.peg.1208) | -

Subsystem: Methionine and cysteine metabolism